Reactions with no subsystem in Helicobacter pylori GAM101Biv
Subsystem of AGORA2 Helicobacter pylori GAM101Biv, a genome-scale metabolic model of Helicobacter pylori GAM101Biv, version 2.01. It holds 1 reaction.

1. bio1
   0.0030965 10-Formyltetrahydrofolate + 0.0030965 2-Demethylmenaquinone 8 + 0.0030965 5-Methyltetrahydrofolate + 0.0030965 acyl carrier protein + 0.025011 Peptidoglycan polymer (n subunits) + 0.0030965 Adenosylcobalamin + 0.42793 L-alanine + 0.0030965 S-Adenosyl-L-methionine + 0.2467 L-arginine + 0.20083 L-asparagine + 0.20083 L-aspartate + 40.1102 ATP + 0.0030965 calcium(2+) + 0.0030965 Chloride + 0.010648 cardiolipin (tetraoctadecanoyl, n-C18:0) + 0.010648 cardiolipin (14-methyl-hexadecanoyl, anteiso-C17) + 0.010648 cardiolipin (15-methyl-hexadecanoyl, iso-C17) + 0.0030965 CoA + 0.0030965 Co2+ + 0.025011 core oligosaccharide lipid A + 0.084104 CTP + 0.0030965 Cu2+ + 0.076147 L-cysteine + 0.019451 dATP + 0.012594 dCTP + 0.012594 dGTP + DNA replication + 0.02504 dTDP-L-rhamnose + 0.019451 dTTP + 0.0030965 FAD + 0.0030965 Fe2+ + 0.0030965 Fe3+ + 0.21909 L-glutamine + 0.21909 L-glutamate + 0.50987 Glycine + 0.0030965 Reduced glutathione + 0.13541 GTP + 35.5403 H2O + 0.079264 L-histidine + 0.2418 L-isoleucine + 0.0030965 potassium + 0.02504 KDO(2)-lipid IV(A) with laurate + 0.37539 L-leucine + 0.28544 L-lysine + 0.1278 L-methionine + 0.0030965 magnesium + 0.0030965 Mn2+ + 0.0030965 Menaquinone 8 + 0.0030965 NAD+ + 0.0030965 NADP+ + 0.010648 phosphatidylethanolamine (dioctadecanoyl, n-C18:0) + 0.010648 Phosphatidylethanolamine (14-methyl-hexadecanoyl, anteiso-C17) + 0.010648 Phosphatidylethanolamine (15-methyl-hexadecanoyl, iso-C17) + 0.010648 Phosphatidylglycerol (dioctadecanoyl, n-C18:0) + 0.010648 Phosphatidylglycerol (14-methyl-hexadecanoyl, anteiso-C17) + 0.010648 Phosphatidylglycerol (15-methyl-hexadecanoyl, iso-C17) + 0.15452 L-phenylalanine + 0.0030965 Protoheme + 0.18435 L-proline + Protein biosynthesis + 0.0030965 Putrescine + 0.0030965 Pyridoxal 5-phosphate + 0.0030965 Ubiquinone-8 + 0.0030965 Riboflavin + RNA transcription + 0.17946 L-serine + 0.0030965 Siroheme + 0.0030965 sulfate + 0.0030965 Spermidine + 0.0030965 5,6,7,8-Tetrahydrofolate + 0.0030965 Thiamine diphosphate + 0.21107 L-threonine + 0.047202 L-tryptophan + 0.12068 L-tyrosine + 0.025011 Undecaprenyl diphosphate + 0.090832 UTP + 0.35223 L-valine + 0.0030965 Zinc -> 0.025011 Peptidoglycan polymer (n-1 subunits) + 40 ADP + 0.0030965 apoprotein + Produced biomass + 0.0030965 Cobinamide + 0.0030965 5,6-Dimethylbenzimidazole + 40 H+ + 39.9969 phosphate + 0.48461 Diphosphate  (cytoplasm)